anteiso-branched-chain fatty acid biosynthesis in an organism or community that the file does not name
Subsystem of BP (cumbof/muODE), a genome-scale metabolic model of an organism or community that the file does not name. It holds 41 reactions and 7 genes.

1. L-Leucine:2-oxoglutarate aminotransferase, EC 2.6.1.42
   2-Oxoglutarate + L-Leucine <=> L-Glutamate + 4MOP  (cytosol)
   Genes: ABXX02000003_1_161
   KEGG R01090; MetaNetX MNXR96229

2. L-Valine:2-oxoglutarate aminotransferase, EC 2.6.1.42
   2-Oxoglutarate + L-Valine <=> L-Glutamate + 3-Methyl-2-oxobutanoate  (cytosol)
   Genes: ABXX02000003_1_161
   KEGG R01214; MetaNetX MNXR96230

3. L-Isoleucine:2-oxoglutarate aminotransferase, EC 2.6.1.42
   2-Oxoglutarate + L-Isoleucine <=> L-Glutamate + 3MOP  (cytosol)
   Genes: ABXX02000003_1_161
   KEGG R02199; MetaNetX MNXR96228

4. Butyryl-[acyl-carrier protein]:malonyl-CoA C-acyltransferase(decarboxylating, oxoacyl- and enoyl-reducing), EC 2.3.1.85, 2.3.1.86
   H+ + NADH + But-2-enoyl-[acyl-carrier protein] => NAD + Butyryl-ACP  (cytosol)
   Genes: ABXX02000001_1_355 or ABXX02000003_1_138 or ABXX02000003_1_200 or ABXX02000003_1_322 or ABXX02000005_1_97
   KEGG R04429; MetaNetX MNXR108883

5. butyryl-[acyl-carrier protein]:malonyl-[acyl-carrier-protein] C-acyltransferase (decarboxylating), EC 2.3.1.85, 2.3.1.86
   H+ + Butyryl-ACP + Malonyl-acyl-carrierprotein- => CO2 + 3-Oxohexanoyl-[acp] + ACP  (cytosol)
   Genes: ABXX02000003_1_138 or ABXX02000003_1_200 or ABXX02000003_1_322 or ABXX02000005_1_97
   KEGG R04952; MetaNetX MNXR109245

6. (3R)-3-Hydroxyhexanoyl-[acyl-carrier-protein]:NADP+ oxidoreductase, EC 2.3.1.85, 2.3.1.86
   NADP + D-3-Hydroxyhexanoyl-[acp] <=> H+ + NADPH + 3-Oxohexanoyl-[acp]  (cytosol)
   Genes: ABXX02000001_1_355 or ABXX02000003_1_138 or ABXX02000003_1_200 or ABXX02000003_1_322 or ABXX02000005_1_97
   KEGG R04953; MetaNetX MNXR94952

7. Dodecanoyl-[acyl-carrier protein]:malonyl-CoA C-acyltransferase(decarboxylating, oxoacyl- and enoyl-reducing), EC 2.3.1.85, 2.3.1.86
   H+ + NADH + (2E)-Dodecenoyl-[acp] => NAD + Dodecanoyl-ACP  (cytosol)
   Genes: ABXX02000001_1_355 or ABXX02000003_1_138 or ABXX02000003_1_200 or ABXX02000003_1_322 or ABXX02000005_1_97
   KEGG R04724; MetaNetX MNXR109080

8. dodecanoyl-[acyl-carrier-protein]:malonyl-[acyl-carrier-protein] C-acyltransferase (decarboxylating), EC 2.3.1.85, 2.3.1.86
   H+ + Dodecanoyl-ACP + Malonyl-acyl-carrierprotein- => CO2 + 3-oxotetradecanoyl-acp + ACP  (cytosol)
   Genes: ABXX02000003_1_138 or ABXX02000003_1_200 or ABXX02000003_1_322 or ABXX02000005_1_97
   KEGG R04726; MetaNetX MNXR109082

9. (3R)-3-Hydroxytetradecanoyl-[acyl-carrier-protein]:NADP+ oxidoreductase, EC 2.3.1.85, 2.3.1.86
   NADP + HMA <=> H+ + NADPH + 3-oxotetradecanoyl-acp  (cytosol)
   Genes: ABXX02000001_1_355 or ABXX02000003_1_138 or ABXX02000003_1_200 or ABXX02000003_1_322 or ABXX02000005_1_97
   KEGG R04566; MetaNetX MNXR94944

10. Dodecanoyl-[acyl-carrier-protein] hydrolase, EC 3.1.2.21
   H2O + Dodecanoyl-ACP => H+ + ACP + ddca  (cytosol)
   Genes: ABXX02000002_1_415
   KEGG R04014; MetaNetX MNXR108591

11. (3R)-3-Hydroxybutanoyl-[acyl-carrier-protein] hydro-lyase, EC 2.3.1.85, 2.3.1.86
   D-3-Hydroxyhexanoyl-[acp] <=> H2O + (2E)-Hexenoyl-[acp]  (cytosol)
   Genes: ABXX02000001_1_355 or ABXX02000003_1_138 or ABXX02000003_1_200 or ABXX02000003_1_322 or ABXX02000005_1_97
   KEGG R04954; MetaNetX MNXR94887

12. Hexanoyl-[acyl-carrier protein]:malonyl-CoA C-acyltransferase(decarboxylating, oxoacyl- and enoyl-reducing), EC 2.3.1.85, 2.3.1.86
   H+ + NADH + (2E)-Hexenoyl-[acp] => NAD + Hexanoyl-ACP  (cytosol)
   Genes: ABXX02000001_1_355 or ABXX02000003_1_138 or ABXX02000003_1_200 or ABXX02000003_1_322 or ABXX02000005_1_97
   KEGG R04955; MetaNetX MNXR109246

13. hexanoyl-[acyl-carrier protein]:malonyl-[acyl-carrier-protein] C-acyltransferase (decarboxylating), EC 2.3.1.85, 2.3.1.86
   H+ + Hexanoyl-ACP + Malonyl-acyl-carrierprotein- => CO2 + 3-oxooctanoyl-acp + ACP  (cytosol)
   Genes: ABXX02000003_1_138 or ABXX02000003_1_200 or ABXX02000003_1_322 or ABXX02000005_1_97
   KEGG R04957; MetaNetX MNXR109248

14. (3R)-3-Hydroxyoctanoyl-[acyl-carrier-protein]:NADP+ oxidoreductase, EC 2.3.1.85, 2.3.1.86
   NADP + (R)-3-Hydroxyoctanoyl-[acyl-carrier protein] <=> H+ + NADPH + 3-oxooctanoyl-acp  (cytosol)
   Genes: ABXX02000001_1_355 or ABXX02000003_1_138 or ABXX02000003_1_200 or ABXX02000003_1_322 or ABXX02000005_1_97
   KEGG R04536; MetaNetX MNXR94953

15. Hexanoyl-[acyl-carrier protein]:oxoacyl- and enoyl-reducing and thioester-hydrolysing), EC 2.3.1.85, 2.3.1.86
   H+ + NADPH + (2E)-Hexenoyl-[acp] => NADP + Hexanoyl-ACP  (cytosol)
   Genes: ABXX02000001_1_355 or ABXX02000003_1_138 or ABXX02000003_1_200 or ABXX02000003_1_322 or ABXX02000005_1_97
   KEGG R04956; MetaNetX MNXR109247

16. (3R)-3-Hydroxypalmitoyl-[acyl-carrier-protein] hydro-lyase, EC 2.3.1.85, 2.3.1.86
   R-3-hydroxypalmitoyl-acyl-carrierprotein- <=> H2O + (2E)-Hexadecenoyl-[acp]  (cytosol)
   Genes: ABXX02000001_1_355 or ABXX02000003_1_138 or ABXX02000003_1_200 or ABXX02000003_1_322 or ABXX02000005_1_97
   KEGG R04544; MetaNetX MNXR94881

17. Hexadecanoyl-[acyl-carrier protein]:malonyl-CoA C-acyltransferase(decarboxylating, oxoacyl- and enoyl-reducing), EC 2.3.1.85, 2.3.1.86
   H+ + NADH + (2E)-Hexadecenoyl-[acp] => NAD + hexadecanoyl-acp  (cytosol)
   Genes: ABXX02000001_1_355 or ABXX02000003_1_138 or ABXX02000003_1_200 or ABXX02000003_1_322 or ABXX02000005_1_97
   KEGG R04969; MetaNetX MNXR109258

18. Hexadecanoyl-[acyl-carrier protein:malonyl-CoA C-acyltransferase(decarboxylating, oxoacyl- and enoyl-reducing and thioester-hydrolysing), EC 2.3.1.85, 2.3.1.86
   H+ + NADPH + (2E)-Hexadecenoyl-[acp] => NADP + hexadecanoyl-acp  (cytosol)
   Genes: ABXX02000001_1_355 or ABXX02000003_1_138 or ABXX02000003_1_200 or ABXX02000003_1_322 or ABXX02000005_1_97
   KEGG R04970; MetaNetX MNXR109259

19. (3R)-3-Hydroxybutanoyl-[acyl-carrier-protein] hydro-lyase, EC 2.3.1.85, 2.3.1.86
   (R)-3-Hydroxyoctanoyl-[acyl-carrier protein] => H2O + (2E)-Octenoyl-[acp]  (cytosol)
   Genes: ABXX02000001_1_355 or ABXX02000003_1_138 or ABXX02000003_1_200 or ABXX02000003_1_322 or ABXX02000005_1_97
   KEGG R04537; MetaNetX MNXR94888

20. Octanoyl-[acyl-carrier protein]:malonyl-CoA C-acyltransferase(decarboxylating, oxoacyl- and enoyl-reducing), EC 2.3.1.85, 2.3.1.86
   H+ + NADH + (2E)-Octenoyl-[acp] => NAD + Octanoyl-ACP  (cytosol)
   Genes: ABXX02000001_1_355 or ABXX02000003_1_138 or ABXX02000003_1_200 or ABXX02000003_1_322 or ABXX02000005_1_97
   KEGG R04958; MetaNetX MNXR109249

21. Octanoyl-[acyl-carrier protein]:malonyl-[acyl-carrier-protein] C-acyltransferase (decarboxylating), EC 2.3.1.85, 2.3.1.86
   H+ + Octanoyl-ACP + Malonyl-acyl-carrierprotein- => CO2 + 3-oxodecanoyl-acp + ACP  (cytosol)
   Genes: ABXX02000003_1_138 or ABXX02000003_1_200 or ABXX02000003_1_322 or ABXX02000005_1_97
   KEGG R04960; MetaNetX MNXR109251

22. (3R)-3-Hydroxydecanoyl-[acyl-carrier-protein]:NADP+ oxidoreductase, EC 2.3.1.85, 2.3.1.86
   H+ + NADPH + 3-oxodecanoyl-acp => NADP + (R)-3-Hydroxydecanoyl-[acyl-carrier protein]  (cytosol)
   Genes: ABXX02000001_1_355 or ABXX02000003_1_138 or ABXX02000003_1_200 or ABXX02000003_1_322 or ABXX02000005_1_97
   KEGG R04534; MetaNetX MNXR94941

23. (3R)-3-Hydroxybutanoyl-[acyl-carrier-protein] hydro-lyase, EC 2.3.1.85, 2.3.1.86
   (R)-3-Hydroxydecanoyl-[acyl-carrier protein] <=> H2O + (2E)-Decenoyl-[acp]  (cytosol)
   Genes: ABXX02000001_1_355 or ABXX02000003_1_138 or ABXX02000003_1_200 or ABXX02000003_1_322 or ABXX02000005_1_97
   KEGG R04535; MetaNetX MNXR94876

24. Decanoyl-[acyl-carrier protein]:malonyl-CoA C-acyltransferase(decarboxylating, oxoacyl- and enoyl-reducing), EC 2.3.1.85, 2.3.1.86
   H+ + NADH + (2E)-Decenoyl-[acp] => NAD + Decanoyl-ACP  (cytosol)
   Genes: ABXX02000001_1_355 or ABXX02000003_1_138 or ABXX02000003_1_200 or ABXX02000003_1_322 or ABXX02000005_1_97
   KEGG R04961; MetaNetX MNXR109252

25. Decanoyl-[acyl-carrier protein]:malonyl-[acyl-carrier-protein] C-acyltransferase (decarboxylating), EC 2.3.1.85, 2.3.1.86
   H+ + Decanoyl-ACP + Malonyl-acyl-carrierprotein- => CO2 + 3-oxododecanoyl-acp + ACP  (cytosol)
   Genes: ABXX02000003_1_138 or ABXX02000003_1_200 or ABXX02000003_1_322 or ABXX02000005_1_97
   KEGG R04963; MetaNetX MNXR109254

26. (3R)-3-Hydroxydodecanoyl-[acyl-carrier-protein]:NADP+ oxidoreductase, EC 2.3.1.85, 2.3.1.86
   NADP + D-3-Hydroxydodecanoyl-[acp] <=> H+ + NADPH + 3-oxododecanoyl-acp  (cytosol)
   Genes: ABXX02000001_1_355 or ABXX02000003_1_138 or ABXX02000003_1_200 or ABXX02000003_1_322 or ABXX02000005_1_97
   KEGG R04964; MetaNetX MNXR94942

27. fatty-acyl-ACP hydrolase, EC 3.1.2.14
   H2O + Decanoyl-ACP => H+ + ACP + Decanoate  (cytosol)
   KEGG R08158; MetaNetX MNXR111735

28. Decanoyl-[acyl-carrier protein]:malonyl-CoA C-acyltransferase(decarboxylating, oxoacyl- and enoyl-reducing and thioester-hydrolysing), EC 2.3.1.85, 2.3.1.86
   H+ + NADPH + (2E)-Decenoyl-[acp] => NADP + Decanoyl-ACP  (cytosol)
   Genes: ABXX02000001_1_355 or ABXX02000003_1_138 or ABXX02000003_1_200 or ABXX02000003_1_322 or ABXX02000005_1_97
   KEGG R04962; MetaNetX MNXR109253

29. fatty-acyl-ACP hydrolase, EC 3.1.2.14
   H2O + Octanoyl-ACP => H+ + ACP + octanoate  (cytosol)
   KEGG R08157; MetaNetX MNXR111734

30. Octanoyl-[acyl-carrier protein]:malonyl-CoA C-acyltransferase(decarboxylating, oxoacyl- and enoyl-reducing and thioester-hydrolysing), EC 2.3.1.85, 2.3.1.86
   H+ + NADPH + (2E)-Octenoyl-[acp] => NADP + Octanoyl-ACP  (cytosol)
   Genes: ABXX02000001_1_355 or ABXX02000003_1_138 or ABXX02000003_1_200 or ABXX02000003_1_322 or ABXX02000005_1_97
   KEGG R04959; MetaNetX MNXR109250

31. (3R)-3-Hydroxypalmitoyl-[acyl-carrier-protein] hydro-lyase, EC 2.3.1.85, 2.3.1.86
   HMA <=> H2O + (2E)-Tetradecenoyl-[acp]  (cytosol)
   Genes: ABXX02000001_1_355 or ABXX02000003_1_138 or ABXX02000003_1_200 or ABXX02000003_1_322 or ABXX02000005_1_97
   KEGG R04568; MetaNetX MNXR94879

32. Tetradecanoyl-[acyl-carrier protein]:malonyl-CoA C-acyltransferase(decarboxylating, oxoacyl- and enoyl-reducing), EC 2.3.1.85, 2.3.1.86
   H+ + NADH + (2E)-Tetradecenoyl-[acp] => NAD + Myristoyl-ACP  (cytosol)
   Genes: ABXX02000001_1_355 or ABXX02000003_1_138 or ABXX02000003_1_200 or ABXX02000003_1_322 or ABXX02000005_1_97
   KEGG R04966; MetaNetX MNXR109255

33. Tetradecanoyl-[acyl-carrier protein]:malonyl-[acyl-carrier-protein] C-acyltransferase (decarboxylating), EC 2.3.1.85, 2.3.1.86
   H+ + Myristoyl-ACP + Malonyl-acyl-carrierprotein- => CO2 + 3-oxohexadecanoyl-acp + ACP  (cytosol)
   Genes: ABXX02000003_1_138 or ABXX02000003_1_200 or ABXX02000003_1_322 or ABXX02000005_1_97
   KEGG R04968; MetaNetX MNXR109257

34. (3R)-3-Hydroxypalmitoyl-[acyl-carrier-protein]:NADP+ oxidoreductase, EC 2.3.1.85, 2.3.1.86
   NADP + R-3-hydroxypalmitoyl-acyl-carrierprotein- <=> H+ + NADPH + 3-oxohexadecanoyl-acp  (cytosol)
   Genes: ABXX02000001_1_355 or ABXX02000003_1_138 or ABXX02000003_1_200 or ABXX02000003_1_322 or ABXX02000005_1_97
   KEGG R04543; MetaNetX MNXR94946

35. fatty-acyl-ACP hydrolase, EC 3.1.2.14
   H2O + Myristoyl-ACP => H+ + ACP + Myristic acid  (cytosol)
   KEGG R08159; MetaNetX MNXR111736

36. Tetradecanoyl-[acyl-carrier protein]:malonyl-CoA C-acyltransferase(decarboxylating, oxoacyl- and enoyl-reducing and thioester-hydrolysing), EC 2.3.1.85, 2.3.1.86
   H+ + NADPH + (2E)-Tetradecenoyl-[acp] => NADP + Myristoyl-ACP  (cytosol)
   Genes: ABXX02000001_1_355 or ABXX02000003_1_138 or ABXX02000003_1_200 or ABXX02000003_1_322 or ABXX02000005_1_97
   KEGG R04967; MetaNetX MNXR109256

37. (3R)-3-Hydroxybutanoyl-[acyl-carrier protein]:NADP+ oxidoreductase, EC 2.3.1.85, 2.3.1.86
   NADP + (R)-3-Hydroxybutanoyl-[acyl-carrier protein] <=> H+ + NADPH + Acetoacetyl-ACP  (cytosol)
   Genes: ABXX02000001_1_355 or ABXX02000003_1_138 or ABXX02000003_1_200 or ABXX02000003_1_322 or ABXX02000005_1_97
   KEGG R04533; MetaNetX MNXR94951

38. Acyl-[acyl-carrier-protein]:malonyl-[acyl-carrier-protein] C-acyltransferase (decarboxylating), EC 2.3.1.85, 2.3.1.86
   H+ + Malonyl-acyl-carrierprotein- + Acetyl-ACP => CO2 + Acetoacetyl-ACP + ACP  (cytosol)
   Genes: ABXX02000003_1_138 or ABXX02000003_1_200 or ABXX02000003_1_322 or ABXX02000005_1_97
   KEGG R04355; MetaNetX MNXR100912

39. Dodecanoyl-[acyl-carrier protein]: malonyl-CoA C-acyltransferase(decarboxylating, oxoacyl- and enoyl-reducing and thioester-hydrolysing), EC 2.3.1.85, 2.3.1.86
   H+ + NADPH + (2E)-Dodecenoyl-[acp] => NADP + Dodecanoyl-ACP  (cytosol)
   Genes: ABXX02000001_1_355 or ABXX02000003_1_138 or ABXX02000003_1_200 or ABXX02000003_1_322 or ABXX02000005_1_97
   KEGG R04725; MetaNetX MNXR109081

40. fatty-acyl-ACP hydrolase, EC 3.1.2.14
   H2O + Octadecanoyl-ACP => H+ + ACP + ocdca  (cytosol)

41. RXN-9548, EC 3.1.2.14
   H2O + Stearoyl-[acyl-carrier protein] => H+ + ACP + ocdca  (cytosol)

Genes: ABXX02000003_1_161, ABXX02000001_1_355, ABXX02000003_1_138, ABXX02000003_1_200, ABXX02000003_1_322, ABXX02000005_1_97, ABXX02000002_1_415